Biosynthesis of secondary metabolites - Thermococcus eurythermalis
KEGG pathway teu01110
Organism: Thermococcus eurythermalis (Prokaryotes > Archaea > Methanobacteriota > Thermococcus)
The steps and any description are KEGG's general ones. This genome's genes are matched to them by orthology.
Class: Pathway map

C5 isoprenoid biosynthesis, mevalonate pathway, archaea (module M00849, complete in this genome):
1) Acetyl-CoA <=> Acetoacetyl-CoA. 2 Acetyl-CoA <=> CoA + Acetoacetyl-CoA (R00238, EC 2.3.1.9). Catalysed by acetyl-CoA C-acetyltransferase: TEU_00575.
2) Acetoacetyl-CoA + Acetyl-CoA <=> (S)-3-Hydroxy-3-methylglutaryl-CoA. (S)-3-Hydroxy-3-methylglutaryl-CoA + CoA <=> Acetyl-CoA + H2O + Acetoacetyl-CoA (R01978, EC 2.3.3.10). Catalysed by hydroxymethylglutaryl-CoA synthase: TEU_00580.
3) (S)-3-Hydroxy-3-methylglutaryl-CoA <=> (R)-Mevalonate. (R)-Mevalonate + CoA + 2 NADP+ <=> (S)-3-Hydroxy-3-methylglutaryl-CoA + 2 NADPH + 2 H+ (R02082, EC 1.1.1.34). Catalysed by hydroxymethylglutaryl-CoA reductase (NADPH): TEU_07265.
4) (R)-Mevalonate <=> (R)-5-Phosphomevalonate. ATP + (R)-Mevalonate <=> ADP + (R)-5-Phosphomevalonate (R02245, EC 2.7.1.36). Catalysed by mevalonate kinase: TEU_05460.
5) (R)-5-Phosphomevalonate <=> trans-Anhydromevalonate 5-phosphate. (R)-5-Phosphomevalonate <=> trans-Anhydromevalonate 5-phosphate + H2O (R12894, EC 4.2.1.182). Catalysed by phosphomecalonate degydratase small subunit: TEU_08600; phosphomecalonate degydratase large subunit: TEU_08605.
6) trans-Anhydromevalonate 5-phosphate <=> Isopentenyl phosphate. trans-Anhydromevalonate 5-phosphate <=> Isopentenyl phosphate + CO2 (R12895, EC 4.1.1.126). Catalysed by flavin prenyltransferase: TEU_09355; anhydromevalonate phosphate decarboxylase: TEU_07305.
7) From the product of step 3: (R)-Mevalonate <=> (R)-Mevalonate 3-phosphate. Reaction R10779. No gene is listed for this step.
8) (R)-Mevalonate 3-phosphate <=> (R)-Mevalonate 3,5-bisphosphate. Reaction R10780. No gene is listed for this step.
9) (R)-Mevalonate 3,5-bisphosphate <=> Isopentenyl phosphate. Reaction R10781. No gene is listed for this step.
10) Isopentenyl phosphate <=> Isopentenyl diphosphate. ATP + Isopentenyl phosphate <=> ADP + Isopentenyl diphosphate (R10093, EC 2.7.4.26). Catalysed by isopentenyl phosphate kinase: TEU_05465.
11) Isopentenyl diphosphate <=> Dimethylallyl diphosphate (R01123, EC 5.3.3.2). Catalysed by isopentenyl-diphosphate Delta-isomerase: TEU_05475.

C10-C20 isoprenoid biosynthesis, bacteria (module M00364, complete in this genome):
1) Dimethylallyl diphosphate + Isopentenyl diphosphate <=> Geranyl diphosphate. Dimethylallyl diphosphate + Isopentenyl diphosphate <=> Diphosphate + Geranyl diphosphate (R01658, EC 2.5.1.1). Catalysed by geranylgeranyl diphosphate synthase, type I: TEU_05485.
2) Geranyl diphosphate + Isopentenyl diphosphate <=> trans,trans-Farnesyl diphosphate. Geranyl diphosphate + Isopentenyl diphosphate <=> Diphosphate + trans,trans-Farnesyl diphosphate (R02003, EC 2.5.1.10). Catalysed by geranylgeranyl diphosphate synthase, type I: TEU_05485.
3) trans,trans-Farnesyl diphosphate + Isopentenyl diphosphate <=> Geranylgeranyl diphosphate. trans,trans-Farnesyl diphosphate + Isopentenyl diphosphate <=> Diphosphate + Geranylgeranyl diphosphate (R02061, EC 2.5.1.29). Catalysed by geranylgeranyl diphosphate synthase, type I: TEU_05485.

Riboflavin biosynthesis, plants and bacteria, GTP => riboflavin/FMN/FAD (module M00125, partly present):
1) GTP <=> 2,5-Diamino-6-(5-phospho-D-ribosylamino)pyrimidin-4(3H)-one. GTP + 4 H2O <=> Formate + 2,5-Diamino-6-(5-phospho-D-ribosylamino)pyrimidin-4(3H)-one + 2 Orthophosphate (R00425, EC 3.5.4.25). Catalysed by 3,4-dihydroxy 2-butanone 4-phosphate synthase / GTP cyclohydrolase II: TEU_09540.
2) 2,5-Diamino-6-(5-phospho-D-ribosylamino)pyrimidin-4(3H)-one <=> 5-Amino-6-(5'-phosphoribosylamino)uracil. 2,5-Diamino-6-(5-phospho-D-ribosylamino)pyrimidin-4(3H)-one + H2O <=> 5-Amino-6-(5'-phosphoribosylamino)uracil + Ammonia (R03459, EC 3.5.4.26). Catalysed by diaminohydroxyphosphoribosylaminopyrimidine deaminase / 5-amino-6-(5-phosphoribosylamino)uracil reductase: TEU_09555.
3) 5-Amino-6-(5'-phosphoribosylamino)uracil <=> 5-Amino-6-(5'-phospho-D-ribitylamino)uracil. 5-Amino-6-(5'-phospho-D-ribitylamino)uracil + NADP+ <=> 5-Amino-6-(5'-phosphoribosylamino)uracil + NADPH + H+ (R03458, EC 1.1.1.193). Catalysed by diaminohydroxyphosphoribosylaminopyrimidine deaminase / 5-amino-6-(5-phosphoribosylamino)uracil reductase: TEU_09555.
4) 5-Amino-6-(5'-phospho-D-ribitylamino)uracil <=> 5-Amino-6-(1-D-ribitylamino)uracil. Reaction R07280. No gene is listed for this step.
5) New starting compound: D-Ribulose 5-phosphate <=> L-3,4-Dihydroxybutan-2-one 4-phosphate. D-Ribulose 5-phosphate <=> L-3,4-Dihydroxybutan-2-one 4-phosphate + Formate (R07281, EC 4.1.99.12). Catalysed by 3,4-dihydroxy 2-butanone 4-phosphate synthase / GTP cyclohydrolase II: TEU_09540.
6) 5-Amino-6-(1-D-ribitylamino)uracil + L-3,4-Dihydroxybutan-2-one 4-phosphate <=> 6,7-Dimethyl-8-(D-ribityl)lumazine. 5-Amino-6-(1-D-ribitylamino)uracil + L-3,4-Dihydroxybutan-2-one 4-phosphate <=> 6,7-Dimethyl-8-(D-ribityl)lumazine + 2 H2O + Orthophosphate (R04457, EC 2.5.1.78). Catalysed by 6,7-dimethyl-8-ribityllumazine synthase: ribH (TEU_09535).
7) 6,7-Dimethyl-8-(D-ribityl)lumazine <=> Riboflavin. 2 6,7-Dimethyl-8-(D-ribityl)lumazine <=> Riboflavin + 5-Amino-6-(1-D-ribitylamino)uracil (R00066, EC 2.5.1.9). Catalysed by riboflavin synthase: TEU_09550.
8) Riboflavin <=> FMN. Reaction R00549. No gene is listed for this step.
9) FMN <=> FAD. ATP + FMN <=> Diphosphate + FAD (R00161, EC 2.7.7.2). Catalysed by FAD synthetase: TEU_00165.

Threonine biosynthesis, aspartate => homoserine => threonine (module M00018, partly present):
1) L-Aspartate <=> 4-Phospho-L-aspartate. Reaction R00480. No gene is listed for this step.
2) 4-Phospho-L-aspartate <=> L-Aspartate 4-semialdehyde. L-Aspartate 4-semialdehyde + Orthophosphate + NADP+ <=> 4-Phospho-L-aspartate + NADPH + H+ (R02291, EC 1.2.1.11). Catalysed by aspartate-semialdehyde dehydrogenase: TEU_05590.
3) L-Aspartate 4-semialdehyde <=> L-Homoserine. L-Homoserine + NAD+ <=> L-Aspartate 4-semialdehyde + NADH + H+ (R01773, EC 1.1.1.3). Catalysed by homoserine dehydrogenase: TEU_04780. Alternatively: L-Homoserine + NADP+ <=> L-Aspartate 4-semialdehyde + NADPH + H+ (R01775, EC 1.1.1.3). Catalysed by homoserine dehydrogenase: TEU_04780.
4) L-Homoserine <=> O-Phospho-L-homoserine. ATP + L-Homoserine <=> ADP + O-Phospho-L-homoserine (R01771, EC 2.7.1.39). Catalysed by homoserine kinase: TEU_05585.
5) O-Phospho-L-homoserine <=> L-Threonine. O-Phospho-L-homoserine + H2O <=> L-Threonine + Orthophosphate (R01466, EC 4.2.3.1). Catalysed by threonine synthase: TEU_01150, TEU_05445.

Further reactions:
  2-Methyl-6-phytylquinol <=> 2,3-Dimethyl-5-phytylquinol. 2-Methyl-6-phytylquinol + S-Adenosyl-L-methionine <=> 2,3-Dimethyl-5-phytylquinol + S-Adenosyl-L-homocysteine (R07501, EC 2.1.1.295). Catalysed by MPBQ/MSBQ methyltransferase: TEU_11385.
  6-Geranylgeranyl-2-methylbenzene-1,4-diol <=> 6-Geranylgeranyl-2,3-dimethylbenzene-1,4-diol. S-Adenosyl-L-methionine + 6-Geranylgeranyl-2-methylbenzene-1,4-diol <=> S-Adenosyl-L-homocysteine + 6-Geranylgeranyl-2,3-dimethylbenzene-1,4-diol (R10710, EC 2.1.1.295). Catalysed by MPBQ/MSBQ methyltransferase: TEU_11385.
  3-(Imidazol-4-yl)-2-oxopropyl phosphate <=> L-Histidinol phosphate. L-Histidinol phosphate + 2-Oxoglutarate <=> 3-(Imidazol-4-yl)-2-oxopropyl phosphate + L-Glutamate (R03243, EC 2.6.1.9). Catalysed by histidinol-phosphate aminotransferase: TEU_09250.
  L-Glutamate <=> L-Glutamyl-tRNA(Glu). tRNA(Glu) + L-Glutamate + ATP <=> L-Glutamyl-tRNA(Glu) + Diphosphate + AMP (R05578, EC 6.1.1.17). Catalysed by glutamyl-tRNA synthetase: gltX (TEU_05815).
  D-Ribulose 1,5-bisphosphate <=> 2-Phosphoglycolate + 3-Phospho-D-glycerate. D-Ribulose 1,5-bisphosphate + Oxygen <=> 3-Phospho-D-glycerate + 2-Phosphoglycolate (R03140, EC 4.1.1.39). Catalysed by ribulose-bisphosphate carboxylase large chain: TEU_00235.
  2-Phosphoglycolate <=> Glycolate. 2-Phosphoglycolate + H2O <=> Glycolate + Orthophosphate (R01334, EC 3.1.3.18). Catalysed by phosphoglycolate phosphatase: TEU_06845.
  Glyoxylate + L-Glutamate <=> 2-Oxoglutarate + Glycine. Glycine + 2-Oxoglutarate <=> Glyoxylate + L-Glutamate (R00372, EC 2.6.1.-). Catalysed by 2-aminoadipate transaminase: TEU_00615; glyoxylate aminotransferase: TEU_06515.
  Glycine <=> L-Serine. 5,10-Methylenetetrahydrofolate + Glycine + H2O <=> Tetrahydrofolate + L-Serine (R00945, EC 2.1.2.1). Catalysed by glycine hydroxymethyltransferase: TEU_09110.
  Hydroxypyruvate <=> D-Glycerate. D-Glycerate + NAD+ <=> Hydroxypyruvate + NADH + H+ (R01388, EC 1.1.1.26). Catalysed by glyoxylate reductase: TEU_09420.
  Glycine <=> Ammonia. Glycine + Tetrahydrofolate + NAD+ <=> 5,10-Methylenetetrahydrofolate + Ammonia + CO2 + NADH + H+ (R01221, EC 1.4.1.27). Catalysed by glycine cleavage system P protein (glycine dehydrogenase) subunit 1: TEU_05865; glycine cleavage system P protein (glycine dehydrogenase) subunit 2: TEU_05860; glycine cleavage system T protein (aminomethyltransferase): TEU_01595; glycine cleavage system H protein: TEU_00440.
  4-Hydroxy-3-polyprenylbenzoate <=> 2-Polyprenylphenol. 2-Polyprenylphenol + CO2 <=> 4-Hydroxy-3-polyprenylbenzoate (R04985, EC 4.1.1.98). Catalysed by flavin prenyltransferase: TEU_09355.
  D-Fructose 6-phosphate <=> D-Mannose 6-phosphate. D-Mannose 6-phosphate <=> D-Fructose 6-phosphate (R00772, EC 5.3.1.8). Catalysed by mannose-1-phosphate guanylyltransferase / mannose-6-phosphate isomerase: cpsB (TEU_06465).
  D-Mannose 6-phosphate <=> D-Mannose 1-phosphate (R01818, EC 5.4.2.8). Catalysed by phosphomannomutase / phosphoglucomutase: TEU_06470.
  D-Mannose 1-phosphate <=> GDP-mannose. GTP + D-Mannose 1-phosphate <=> Diphosphate + GDP-mannose (R00885, EC 2.7.7.13). Catalysed by mannose-1-phosphate guanylyltransferase: TEU_00775, TEU_08870; mannose-1-phosphate guanylyltransferase / mannose-6-phosphate isomerase: cpsB.
  Indoleglycerol phosphate <=> Indole. Indoleglycerol phosphate <=> Indole + D-Glyceraldehyde 3-phosphate (R02340, EC 4.2.1.20). Catalysed by tryptophan synthase beta chain: TEU_05595.
  L-Methionine <=> S-Adenosyl-L-methionine. Orthophosphate + Diphosphate + S-Adenosyl-L-methionine <=> ATP + L-Methionine + H2O (R00177, EC 2.5.1.6). Catalysed by S-adenosylmethionine synthetase: TEU_09905.
  ADP-glucose <=> Amylose. ADP-glucose + Amylose <=> ADP + Amylose (R02421, EC 2.4.1.242). Catalysed by glycogen synthase: TEU_03535.
  Amylose <=> Starch (R02110, EC 2.4.1.18). Catalysed by 1,4-alpha-glucan branching enzyme: TEU_05640.
  Ammonia <=> L-Glutamine. ATP + L-Glutamate + Ammonia <=> ADP + Orthophosphate + L-Glutamine (R00253, EC 6.3.1.2). Catalysed by glutamine synthetase: TEU_03225.
  Carbamoyl phosphate <=> L-Citrulline. Carbamoyl phosphate + L-Ornithine <=> Orthophosphate + L-Citrulline (R01398, EC 2.1.3.3). Catalysed by ornithine carbamoyltransferase: TEU_07075.
  Indoleglycerol phosphate <=> L-Tryptophan. L-Serine + Indoleglycerol phosphate <=> L-Tryptophan + D-Glyceraldehyde 3-phosphate + H2O (R02722, EC 4.2.1.20). Catalysed by tryptophan synthase beta chain: TEU_05595.
  3-Methyl-2-oxobutanoic acid <=> 2-Dehydropantoate. 5,10-Methylenetetrahydrofolate + 3-Methyl-2-oxobutanoic acid + H2O <=> Tetrahydrofolate + 2-Dehydropantoate (R01226, EC 2.1.2.11). Catalysed by 3-methyl-2-oxobutanoate hydroxymethyltransferase: TEU_10880.
  2-Dehydropantoate <=> (R)-Pantoate. (R)-Pantoate + NADP+ <=> 2-Dehydropantoate + NADPH + H+ (R02472, EC 1.1.1.169). Catalysed by 2-dehydropantoate 2-reductase: TEU_01735.
  L-Aspartate <=> beta-Alanine. L-Aspartate <=> beta-Alanine + CO2 (R00489, EC 4.1.1.11). Catalysed by tyrosine decarboxylase / aspartate 1-decarboxylase: TEU_02775.
  D-Glucose 1-phosphate <=> dTDP-glucose. dTTP + D-Glucose 1-phosphate <=> Diphosphate + dTDP-glucose (R02328, EC 2.7.7.24). Catalysed by glucose-1-phosphate thymidylyltransferase: TEU_03895; UDP-N-acetylglucosamine diphosphorylase / glucose-1-phosphate thymidylyltransferase / UDP-N-acetylgalactosamine diphosphorylase / glucosamine-1-phosphate N-acetyltransferase / galactosamine-1-phosphate N-acetyltransferase: TEU_07655.
  Phenylpyruvate <=> L-Phenylalanine. L-Phenylalanine + 2-Oxoglutarate <=> Phenylpyruvate + L-Glutamate (R00694, EC 2.6.1.1, 2.6.1.9). Catalysed by aspartate aminotransferase: TEU_00135; histidinol-phosphate aminotransferase: TEU_09250.
  12,18-Didecarboxysiroheme <=> Fe-coproporphyrin III (R12001). Catalysed by Fe-coproporphyrin III synthase: TEU_06630.
  2-Methyl-6-solanyl-1,4-benzoquinol <=> Plastoquinol-9. S-Adenosyl-L-methionine + 2-Methyl-6-solanyl-1,4-benzoquinol <=> S-Adenosyl-L-homocysteine + Plastoquinol-9 (R10709, EC 2.1.1.295). Catalysed by MPBQ/MSBQ methyltransferase: TEU_11385.
  Malonyl-CoA <=> Dodecanoyl-[acyl-carrier protein]. Malonyl-CoA + Acetyl-CoA <=> Dodecanoyl-[acyl-carrier protein] (R11671). Catalysed by 3-oxoacyl-[acyl-carrier protein] reductase: TEU_07820.
  L-Aspartate <=> Oxaloacetate. L-Aspartate + 2-Oxoglutarate <=> Oxaloacetate + L-Glutamate (R00355, EC 2.6.1.1). Catalysed by aspartate aminotransferase: TEU_00135.
  Glycerone phosphate <=> sn-Glycerol 1-phosphate. sn-Glycerol 1-phosphate + NAD+ <=> Glycerone phosphate + NADH + H+ (R05679, EC 1.1.1.261). Catalysed by glycerol-1-phosphate dehydrogenase [NAD(P)+]: egsA (TEU_11035).
  sn-Glycerol 1-phosphate <=> 3-(O-Geranylgeranyl)-sn-glycerol 1-phosphate. Geranylgeranyl diphosphate + sn-Glycerol 1-phosphate <=> Diphosphate + 3-(O-Geranylgeranyl)-sn-glycerol 1-phosphate (R04158, EC 2.5.1.41). Catalysed by phosphoglycerol geranylgeranyltransferase: TEU_10660.
  3-(O-Geranylgeranyl)-sn-glycerol 1-phosphate <=> 2,3-Bis-(O-geranylgeranyl)-sn-glycerol 1-phosphate. Geranylgeranyl diphosphate + 3-(O-Geranylgeranyl)-sn-glycerol 1-phosphate <=> Diphosphate + 2,3-Bis-(O-geranylgeranyl)-sn-glycerol 1-phosphate (R04520, EC 2.5.1.42). Catalysed by geranylgeranylglycerol-phosphate geranylgeranyltransferase: ubiA (TEU_04265).
  2,3-Bis-(O-geranylgeranyl)-sn-glycerol 1-phosphate <=> CDP-2,3-bis-(O-geranylgeranyl)-sn-glycerol. CTP + 2,3-Bis-(O-geranylgeranyl)-sn-glycerol 1-phosphate <=> Diphosphate + CDP-2,3-bis-(O-geranylgeranyl)-sn-glycerol (R08966, EC 2.7.7.67). Catalysed by CDP-2,3-bis-(O-geranylgeranyl)-sn-glycerol synthase: TEU_02180.
  2,3-Bis-(O-geranylgeranyl)-sn-glycerol 1-phosphate <=> 2,3-Bis-(O-phytanyl)-sn-glycerol 1-phosphate. 2,3-Bis-(O-phytanyl)-sn-glycerol 1-phosphate + 8 NAD+ <=> 2,3-Bis-(O-geranylgeranyl)-sn-glycerol 1-phosphate + 8 NADH + 8 H+ (R10325, EC 1.3.1.101). Catalysed by digeranylgeranylglycerophospholipid reductase: TEU_06540.
  2,3-Bis-(O-geranylgeranyl)-sn-glycerol 1-phosphate <=> 2,3-Bis-(O-phytanyl)-sn-glycerol 1-phosphate. 2,3-Bis-(O-phytanyl)-sn-glycerol 1-phosphate + 8 NADP+ <=> 2,3-Bis-(O-geranylgeranyl)-sn-glycerol 1-phosphate + 8 NADPH + 8 H+ (R10326, EC 1.3.1.101). Catalysed by digeranylgeranylglycerophospholipid reductase: TEU_06540.
  2,3-Bis-(O-geranylgeranyl)-sn-glycerol 1-phosphate <=> 2,3-Bis-(O-phytanyl)-sn-glycerol 1-phosphate. 2,3-Bis-(O-phytanyl)-sn-glycerol 1-phosphate + Acceptor <=> 2,3-Bis-(O-geranylgeranyl)-sn-glycerol 1-phosphate + Reduced acceptor (R10331, EC 1.3.7.11). Catalysed by digeranylgeranylglycerophospholipid reductase: TEU_06540.
  Glycerone phosphate <=> sn-Glycerol 1-phosphate. sn-Glycerol 1-phosphate + NADP+ <=> Glycerone phosphate + NADPH + H+ (R05680, EC 1.1.1.261). Catalysed by glycerol-1-phosphate dehydrogenase [NAD(P)+]: egsA.
  Pyruvate <=> Phosphoenolpyruvate. ATP + Pyruvate + H2O <=> AMP + Phosphoenolpyruvate + Orthophosphate (R00199, EC 2.7.9.2). Catalysed by pyruvate, water dikinase: TEU_00670, TEU_06000.
  Pyruvate <=> Phosphoenolpyruvate. ATP + Pyruvate <=> ADP + Phosphoenolpyruvate (R00200, EC 2.7.1.40). Catalysed by pyruvate kinase: TEU_09365.
  Pyruvate <=> Acetyl-CoA. 2 Reduced ferredoxin + Acetyl-CoA + CO2 + 2 H+ <=> 2 Oxidized ferredoxin + Pyruvate + CoA (R01196, EC 1.2.7.1, 1.2.7.11). Catalysed by pyruvate ferredoxin oxidoreductase alpha subunit: porA (TEU_01660); pyruvate ferredoxin oxidoreductase beta subunit: TEU_01655; pyruvate ferredoxin oxidoreductase delta subunit: porD (TEU_01665); 2-oxoglutarate/2-oxoacid ferredoxin oxidoreductase subunit alpha: TEU_08735, TEU_08760; 2-oxoglutarate/2-oxoacid ferredoxin oxidoreductase subunit beta: TEU_08730, TEU_08755; 2-oxoisovalerate/pyruvate ferredoxin oxidoreductase gamma subunit: TEU_01685.
  Oxaloacetate <=> Phosphoenolpyruvate. GTP + Oxaloacetate <=> GDP + Phosphoenolpyruvate + CO2 (R00431, EC 4.1.1.32). Catalysed by phosphoenolpyruvate carboxykinase (GTP): TEU_05830.
  Oxaloacetate <=> Phosphoenolpyruvate. ITP + Oxaloacetate <=> IDP + Phosphoenolpyruvate + CO2 (R00726, EC 4.1.1.32). Catalysed by phosphoenolpyruvate carboxykinase (GTP): TEU_05830.
  4-Coumarate <=> 4-Hydroxystyrene. 4-Coumarate <=> 4-Hydroxystyrene + CO2 (R02952, EC 4.1.1.102). Catalysed by flavin prenyltransferase: TEU_09355.
  L-Tyrosine <=> 3-(4-Hydroxyphenyl)pyruvate. L-Tyrosine + 2-Oxoglutarate <=> 3-(4-Hydroxyphenyl)pyruvate + L-Glutamate (R00734, EC 2.6.1.1, 2.6.1.9). Catalysed by aspartate aminotransferase: TEU_00135; histidinol-phosphate aminotransferase: TEU_09250.
  L-Tyrosine <=> Tyramine. L-Tyrosine <=> Tyramine + CO2 (R00736, EC 4.1.1.25). Catalysed by tyrosine decarboxylase / aspartate 1-decarboxylase: TEU_02775.
  L-Valine <=> 3-Methyl-2-oxobutanoic acid. L-Valine + Pyruvate <=> 3-Methyl-2-oxobutanoic acid + L-Alanine (R01215, EC 2.6.1.66). Catalysed by alanine-synthesizing transaminase: TEU_06515.
  2-Oxoglutarate <=> Succinyl-CoA. 2 Reduced ferredoxin + Succinyl-CoA + CO2 + 2 H+ <=> 2 Oxidized ferredoxin + 2-Oxoglutarate + CoA (R01197, EC 1.2.7.11, 1.2.7.3). Catalysed by 2-oxoglutarate/2-oxoacid ferredoxin oxidoreductase subunit alpha: TEU_08735, TEU_08760; 2-oxoglutarate/2-oxoacid ferredoxin oxidoreductase subunit beta: TEU_08730, TEU_08755; 2-oxoglutarate ferredoxin oxidoreductase subunit delta: TEU_08765; 2-oxoglutarate ferredoxin oxidoreductase subunit gamma: TEU_08725, TEU_08750.
  L-Glutamate <=> 2-Oxoglutarate. 2 L-Glutamate + NADP+ <=> L-Glutamine + 2-Oxoglutarate + NADPH + H+ (R00114, EC 1.4.1.13). Catalysed by glutamate synthase (NADPH) small chain: TEU_00405, TEU_09830.
  3-Phospho-D-glycerate <=> 3-Phospho-D-glyceroyl phosphate. ATP + 3-Phospho-D-glycerate <=> ADP + 3-Phospho-D-glyceroyl phosphate (R01512, EC 2.7.2.3). Catalysed by phosphoglycerate kinase: TEU_11225.
  3-Phospho-D-glycerate <=> 3-Phosphonooxypyruvate. 3-Phospho-D-glycerate + NAD+ <=> 3-Phosphonooxypyruvate + NADH + H+ (R01513, EC 1.1.1.95). Catalysed by D-3-phosphoglycerate dehydrogenase / 2-oxoglutarate reductase: TEU_01745.
  L-Serine <=> O-Phospho-L-serine. O-Phospho-L-serine + H2O <=> L-Serine + Orthophosphate (R00582, EC 3.1.3.3). Catalysed by phosphoserine phosphatase: TEU_11580.
  O-Phospho-L-serine <=> 3-Phosphonooxypyruvate. O-Phospho-L-serine + 2-Oxoglutarate <=> 3-Phosphonooxypyruvate + L-Glutamate (R04173, EC 2.6.1.52). Catalysed by phosphoserine transaminase: TEU_04640.
  L-Homocysteine <=> L-Methionine. 5-Methyltetrahydropteroyltri-L-glutamate + L-Homocysteine <=> Tetrahydropteroyltri-L-glutamate + L-Methionine (R04405, EC 2.1.1.14). Catalysed by 5-methyltetrahydropteroyltriglutamate--homocysteine methyltransferase: TEU_05570, TEU_05575.
  2-Phospho-D-glycerate <=> Phosphoenolpyruvate. 2-Phospho-D-glycerate <=> Phosphoenolpyruvate + H2O (R00658, EC 4.2.1.11). Catalysed by enolase 1/2/3: eno (TEU_02085), TEU_05310.
  2-Phospho-D-glycerate <=> 3-Phospho-D-glycerate (R01518, EC 5.4.2.12). Catalysed by 2,3-bisphosphoglycerate-independent phosphoglycerate mutase: TEU_07035.
  Ammonia <=> Carbamoyl phosphate. ATP + Ammonia + HCO3- <=> ADP + Carbamoyl phosphate + H2O (R00150, EC 2.7.2.2). Catalysed by carbamate kinase: TEU_01535.
  Ammonia <=> L-Glutamine. L-Glutamine + H2O <=> L-Glutamate + Ammonia (R00256, EC 3.5.1.2). Catalysed by phosphoribosylformylglycinamidine synthase subunit PurQ / glutaminase: TEU_00695.
  ATP + Glycerol <=> ADP + sn-Glycerol 3-phosphate (R00847, EC 2.7.1.30). Catalysed by glycerol kinase: TEU_05930.
  ADP <=> ATP. ATP + H2O <=> ADP + Orthophosphate (R00086, EC 3.6.1.15). Catalysed by nucleoside-triphosphatase: TEU_10290.
  ADP <=> ATP. ATP + NDP <=> ADP + Nucleoside triphosphate (R00331, EC 2.7.4.6). Catalysed by nucleoside-diphosphate kinase: TEU_09080.
  S-Adenosylmethioninamine + Putrescine <=> Spermidine. S-Adenosylmethioninamine + Putrescine <=> 5'-Methylthioadenosine + Spermidine (R01920, EC 2.5.1.16). Catalysed by spermidine synthase: TEU_00455.
  sn-Glycerol 3-phosphate <=> Glycerone phosphate. sn-Glycerol 3-phosphate + FAD <=> Glycerone phosphate + FADH2 (R00848, EC 1.1.5.3). Catalysed by glycerol-3-phosphate dehydrogenase: TEU_05925.
  D-Fructose 1,6-bisphosphate <=> Glycerone phosphate + D-Glyceraldehyde 3-phosphate (R01068, EC 4.1.2.13). Catalysed by fructose 1,6-bisphosphate aldolase/phosphatase: TEU_01575; fructose-bisphosphate aldolase, class I: TEU_10035.
  D-Glyceraldehyde 3-phosphate <=> Glycerone phosphate (R01015, EC 5.3.1.1). Catalysed by triosephosphate isomerase (TIM): TEU_02235.
  D-Glyceraldehyde 3-phosphate <=> 3-Phospho-D-glyceroyl phosphate. D-Glyceraldehyde 3-phosphate + Orthophosphate + NAD+ <=> 3-Phospho-D-glyceroyl phosphate + NADH + H+ (R01061, EC 1.2.1.59). Catalysed by glyceraldehyde-3-phosphate dehydrogenase (NAD(P)+) (phosphorylating): TEU_08915.
  D-Glyceraldehyde 3-phosphate <=> 3-Phospho-D-glyceroyl phosphate. D-Glyceraldehyde 3-phosphate + Orthophosphate + NADP+ <=> 3-Phospho-D-glyceroyl phosphate + NADPH + H+ (R01063, EC 1.2.1.59). Catalysed by glyceraldehyde-3-phosphate dehydrogenase (NAD(P)+) (phosphorylating): TEU_08915.
  D-Ribose 5-phosphate <=> 5-Phospho-alpha-D-ribose 1-diphosphate. ATP + D-Ribose 5-phosphate <=> AMP + 5-Phospho-alpha-D-ribose 1-diphosphate (R01049, EC 2.7.6.1). Catalysed by ribose-phosphate pyrophosphokinase: TEU_01005.
  D-Ribose 5-phosphate <=> D-Ribulose 5-phosphate (R01056, EC 5.3.1.6). Catalysed by ribose 5-phosphate isomerase A: TEU_05695.
  D-Fructose 6-phosphate <=> D-Fructose 1,6-bisphosphate. D-Fructose 1,6-bisphosphate + H2O <=> D-Fructose 6-phosphate + Orthophosphate (R00762, EC 3.1.3.11). Catalysed by fructose 1,6-bisphosphate aldolase/phosphatase: TEU_01575.
  D-Fructose 6-phosphate <=> D-Fructose 1,6-bisphosphate. ADP + D-Fructose 6-phosphate <=> AMP + D-Fructose 1,6-bisphosphate (R05805, EC 2.7.1.146). Catalysed by ADP-dependent phosphofructokinase/glucokinase: TEU_06460, TEU_11110.
  L-2-Aminoadipate <=> 2-Oxoadipate. L-2-Aminoadipate + 2-Oxoglutarate <=> 2-Oxoadipate + L-Glutamate (R01939, EC 2.6.1.39). Catalysed by 2-aminoadipate transaminase: TEU_00615.
  Indole <=> L-Tryptophan. L-Serine + Indole <=> L-Tryptophan + H2O (R00674, EC 4.2.1.20). Catalysed by tryptophan synthase beta chain: TEU_05595.
  S-Adenosyl-L-methionine <=> S-Adenosylmethioninamine. S-Adenosyl-L-methionine + H+ <=> S-Adenosylmethioninamine + CO2 (R00178, EC 4.1.1.50). Catalysed by S-adenosylmethionine decarboxylase: TEU_03080.
  L-Arginine <=> Agmatine. L-Arginine <=> Agmatine + CO2 (R00566, EC 4.1.1.19). Catalysed by arginine decarboxylase: TEU_00445.
  Agmatine <=> Putrescine. Agmatine + H2O <=> Putrescine + Urea (R01157, EC 3.5.3.11). Catalysed by agmatinase: TEU_06785, TEU_07130.
  N1-(3-Aminopropyl)agmatine <=> Spermidine. N1-(3-Aminopropyl)agmatine + H2O <=> Spermidine + Urea (R10347, EC 3.5.3.24). Catalysed by N1-aminopropylagmatine ureohydrolase: TEU_07130.
  (S)-Malate <=> Fumarate. (S)-Malate <=> Fumarate + H2O (R01082, EC 4.2.1.2). Catalysed by fumarate hydratase subunit alpha: TEU_01755; fumarate hydratase subunit beta: TEU_01760.
  D-Glucose 1-phosphate <=> alpha-D-Glucose 6-phosphate (R00959, EC 5.4.2.2). Catalysed by phosphomannomutase / phosphoglucomutase: TEU_06470.
  alpha-D-Glucose 6-phosphate <=> beta-D-Glucose 6-phosphate (R02739, EC 5.3.1.9). Catalysed by glucose-6-phosphate isomerase, archaeal: TEU_06455.
  alpha-D-Glucose 6-phosphate <=> beta-D-Fructose 6-phosphate (R02740, EC 5.3.1.9). Catalysed by glucose-6-phosphate isomerase, archaeal: TEU_06455.
  alpha-D-Glucose 6-phosphate <=> D-Fructose 6-phosphate (R13199, EC 5.3.1.9). Catalysed by glucose-6-phosphate isomerase, archaeal: TEU_06455.
  D-Glucose 1-phosphate <=> D-Glucose 6-phosphate (R08639, EC 5.4.2.2). Catalysed by phosphomannomutase / phosphoglucomutase: TEU_06470.
  D-Glucose 6-phosphate <=> D-Fructose 6-phosphate (R00771, EC 5.3.1.9). Catalysed by glucose-6-phosphate isomerase, archaeal: TEU_06455.
  D-Glucose 6-phosphate <=> 1D-myo-Inositol 3-phosphate (R07324, EC 5.5.1.4). Catalysed by myo-inositol-1-phosphate synthase: TEU_00185.
  1D-myo-Inositol 3-phosphate <=> myo-Inositol. 1D-myo-Inositol 3-phosphate + H2O <=> myo-Inositol + Orthophosphate (R01187, EC 3.1.3.25). Catalysed by myo-inositol-1(or 4)-monophosphatase: TEU_11050.
  Starch <=> D-Glucose 1-phosphate. Starch + Orthophosphate <=> Amylose + D-Glucose 1-phosphate (R02111, EC 2.4.1.1). Catalysed by glycogen phosphorylase: TEU_05825; 4-alpha-glucanotransferase: TEU_02805.
  Starch <=> Maltose + Dextrin. Starch <=> Dextrin + Maltose (R02112, EC 3.2.1.1, 3.2.1.133). Catalysed by alpha-amylase: TEU_02420; cyclomaltodextrinase / maltogenic alpha-amylase / neopullulanase: TEU_03500.
  Maltodextrin <=> Maltose. Maltodextrin + H2O <=> Maltose (R11262, EC 3.2.1.1, 3.2.1.133). Catalysed by alpha-amylase: TEU_02420; cyclomaltodextrinase / maltogenic alpha-amylase / neopullulanase: TEU_03500.
  O-Succinyl-L-homoserine <=> Succinate + L-Cystathionine. O-Succinyl-L-homoserine + L-Cysteine <=> L-Cystathionine + Succinate (R03260, EC 2.5.1.48). Catalysed by cystathionine gamma-synthase: TEU_05560.
  AMP <=> ADP. ATP + AMP <=> 2 ADP (R00127, EC 2.7.4.3). Catalysed by adenylate kinase: TEU_05185, TEU_05675, TEU_10625; adenylate kinase: TEU_11005.
  IMP <=> 1-(5'-Phosphoribosyl)-5-formamido-4-imidazolecarboxamide. IMP + H2O <=> 1-(5'-Phosphoribosyl)-5-formamido-4-imidazolecarboxamide (R01127, EC 3.5.4.10). Catalysed by IMP cyclohydrolase: TEU_09525.
  IMP <=> Xanthosine 5'-phosphate. IMP + NAD+ + H2O <=> Xanthosine 5'-phosphate + NADH + H+ (R01130, EC 1.1.1.205). Catalysed by IMP dehydrogenase: TEU_00810.
  Xanthosine 5'-phosphate <=> Xanthosine. Xanthosine 5'-phosphate + H2O <=> Xanthosine + Orthophosphate (R02719, EC 3.1.3.5). Catalysed by 5'/3'-nucleotidase: TEU_08780.
  L-Asparagine <=> L-Aspartate. L-Asparagine + H2O <=> L-Aspartate + Ammonia (R00485, EC 3.5.1.1). Catalysed by L-asparaginase: TEU_04920; L-asparaginase / beta-aspartyl-peptidase: TEU_00940.
  L-Asparagine <=> L-Aspartate. ATP + L-Aspartate + L-Glutamine + H2O <=> AMP + Diphosphate + L-Asparagine + L-Glutamate (R00578, EC 6.3.5.4). Catalysed by asparagine synthase (glutamine-hydrolysing): TEU_08690.
  N-Acetylornithine <=> L-Ornithine. N-Acetylornithine + H2O <=> Acetate + L-Ornithine (R00669, EC 3.5.1.16). Catalysed by acetylornithine deacetylase: TEU_10340.
  5-Phosphoribosylamine <=> 5-Phospho-alpha-D-ribose 1-diphosphate. 5-Phosphoribosylamine + Diphosphate + L-Glutamate <=> L-Glutamine + 5-Phospho-alpha-D-ribose 1-diphosphate + H2O (R01072, EC 2.4.2.14). Catalysed by amidophosphoribosyltransferase: TEU_00755.
  beta-D-Glucose <=> beta-D-Glucose 6-phosphate. beta-D-Glucose + ADP <=> beta-D-Glucose 6-phosphate + AMP (R09086, EC 2.7.1.147). Catalysed by ADP-dependent phosphofructokinase/glucokinase: TEU_06460, TEU_11110.
  5-Phosphoribosylamine <=> 5'-Phosphoribosylglycinamide. ATP + 5-Phosphoribosylamine + Glycine <=> ADP + Orthophosphate + 5'-Phosphoribosylglycinamide (R04144, EC 6.3.4.13). Catalysed by phosphoribosylamine---glycine ligase: TEU_00710.
  5'-Phosphoribosyl-N-formylglycinamide <=> 2-(Formamido)-N1-(5'-phosphoribosyl)acetamidine. ATP + 5'-Phosphoribosyl-N-formylglycinamide + L-Glutamine + H2O <=> ADP + Orthophosphate + 2-(Formamido)-N1-(5'-phosphoribosyl)acetamidine + L-Glutamate (R04463, EC 6.3.5.3). Catalysed by phosphoribosylformylglycinamidine synthase subunit PurS: TEU_00700; phosphoribosylformylglycinamidine synthase subunit PurQ / glutaminase: TEU_00695; phosphoribosylformylglycinamidine synthase subunit PurL: TEU_00660.
  2-(Formamido)-N1-(5'-phosphoribosyl)acetamidine <=> Aminoimidazole ribotide. ATP + 2-(Formamido)-N1-(5'-phosphoribosyl)acetamidine <=> ADP + Orthophosphate + Aminoimidazole ribotide (R04208, EC 6.3.3.1). Catalysed by phosphoribosylformylglycinamidine cyclo-ligase: TEU_00740.
  5-Carboxyamino-1-(5-phospho-D-ribosyl)imidazole <=> 1-(5-Phospho-D-ribosyl)-5-amino-4-imidazolecarboxylate (R07405, EC 5.4.99.18). Catalysed by 5-(carboxyamino)imidazole ribonucleotide mutase: TEU_00725.
  1-(5-Phospho-D-ribosyl)-5-amino-4-imidazolecarboxylate <=> 1-(5'-Phosphoribosyl)-5-amino-4-(N-succinocarboxamide)-imidazole. ATP + 1-(5-Phospho-D-ribosyl)-5-amino-4-imidazolecarboxylate + L-Aspartate <=> ADP + Orthophosphate + 1-(5'-Phosphoribosyl)-5-amino-4-(N-succinocarboxamide)-imidazole (R04591, EC 6.3.2.6). Catalysed by phosphoribosylaminoimidazole-succinocarboxamide synthase: TEU_00750, TEU_09515.
  1-(5'-Phosphoribosyl)-5-amino-4-(N-succinocarboxamide)-imidazole <=> 1-(5'-Phosphoribosyl)-5-amino-4-imidazolecarboxamide. 1-(5'-Phosphoribosyl)-5-amino-4-(N-succinocarboxamide)-imidazole <=> Fumarate + 1-(5'-Phosphoribosyl)-5-amino-4-imidazolecarboxamide (R04559, EC 4.3.2.2). Catalysed by adenylosuccinate lyase: TEU_10260.
  1-(5'-Phosphoribosyl)-5-amino-4-imidazolecarboxamide <=> 1-(5'-Phosphoribosyl)-5-formamido-4-imidazolecarboxamide. Formate + ATP + 1-(5'-Phosphoribosyl)-5-amino-4-imidazolecarboxamide <=> ADP + Orthophosphate + 1-(5'-Phosphoribosyl)-5-formamido-4-imidazolecarboxamide (R06975, EC 6.3.4.23). Catalysed by 5-formaminoimidazole-4-carboxamide-1-(beta)-D-ribofuranosyl 5'-monophosphate synthetase: TEU_00655, TEU_00705, TEU_09520.
  5'-Phosphoribosylglycinamide <=> 5'-Phosphoribosyl-N-formylglycinamide. Formate + ATP + 5'-Phosphoribosylglycinamide <=> ADP + Orthophosphate + 5'-Phosphoribosyl-N-formylglycinamide (R06974, EC 6.3.1.21). Catalysed by phosphoribosylglycinamide formyltransferase 2: TEU_00730.
  alpha-D-Glucose <=> alpha-D-Glucose 6-phosphate. alpha-D-Glucose + ADP <=> alpha-D-Glucose 6-phosphate + AMP (R09085, EC 2.7.1.147). Catalysed by ADP-dependent phosphofructokinase/glucokinase: TEU_06460, TEU_11110.
  UDP-glucose <=> D-Glucose 1-phosphate. UTP + D-Glucose 1-phosphate <=> Diphosphate + UDP-glucose (R00289, EC 2.7.7.9). Catalysed by UTP--glucose-1-phosphate uridylyltransferase: TEU_03880.
  UDP-glucose <=> Amylose. UDP-glucose + Amylose <=> UDP + Amylose (R00292, EC 2.4.1.242). Catalysed by glycogen synthase: TEU_03535.

Modules complete in this genome:
  C10-C20 isoprenoid biosynthesis, bacteria (M00364)
  C10-C20 isoprenoid biosynthesis, archaea (M00365)
  C5 isoprenoid biosynthesis, mevalonate pathway, archaea (M00849)

Related pathways:
  Glycolysis / Gluconeogenesis; Citrate cycle (TCA cycle); Pentose phosphate pathway; Ascorbate and aldarate metabolism; Ubiquinone and other terpenoid-quinone biosynthesis; Arginine biosynthesis; Purine metabolism; Alanine, aspartate and glutamate metabolism; Glycine, serine and threonine metabolism; Cysteine and methionine metabolism; Valine, leucine and isoleucine degradation; Lysine biosynthesis; Phenylalanine, tyrosine and tryptophan biosynthesis; Novobiocin biosynthesis; Cyanoamino acid metabolism; Starch and sucrose metabolism; Streptomycin biosynthesis; Glycerophospholipid metabolism; Glyoxylate and dicarboxylate metabolism; Butanoate metabolism; Riboflavin metabolism; Pantothenate and CoA biosynthesis; Porphyrin metabolism; Terpenoid backbone biosynthesis
